Path2Models BMID000000142697: Phenylpropanoid biosynthesis
Organism: Xanthomonas oryzae pv. oryzicola BLS256
4 reactions and 6 genes.
The model assigns no subsystems; reactions are grouped by the KEGG pathway of their KEGG reaction, so a group may be only a fragment of its pathway. Arrows are two-way because the pipeline did not curate directions.

reaction | equation | compartment | EC | gene rule | PMID
MNXR15520_i: Donor:hydrogen-peroxide oxidoreductase | 4-hydroxycinnamyl alcohol ⇌ p-hydroxyphenyl lignin | intracellular | 1.11.1.21, 1.11.1.7 | XOC_3410 | -
MNXR15083_i: Donor:hydrogen-peroxide oxidoreductase | coniferol ⇌ guaiacyl lignin | intracellular | 1.11.1.21, 1.11.1.7 | XOC_3410 | -
MNXR35951_i: Donor:hydrogen-peroxide oxidoreductase | sinapyl alcohol ⇌ syringal lignin | intracellular | 1.11.1.21, 1.11.1.7 | XOC_3410 | -
MNXR942_i: beta-D-Glucosyl-2-coumarinate glucohydrolase | H2O + cis-beta-D-glucosyl-2-hydroxycinnamate ⇌ cis-2-coumarate + D-glucopyranose | intracellular | 3.2.1.21 | XOC_0552 or XOC_2177 or XOC_3039 or XOC_3261 or XOC_4466 | -

Genes: XOC_3410, XOC_0552, XOC_2177, XOC_3039, XOC_3261, XOC_4466